Generic genome-scale metabolic model of Homo sapiens (QuantitativeBiology/ai-hackathon-humangem): Lipoic acid metabolism
Organism: Homo sapiens
5 reactions and 11 genes.

1. dihydrolipoamide dehydrogenase (lipoic acid) (MAR06397), EC 1.8.1.4
   H+ + lipoic acid + NADH <-> dihydrolipoate + NAD+  (cytosol)
   Genes: DLD
   MetaNetX MNXR197657

2. protein N6-(dihydrolipoyl)lysine:NAD+ oxidoreductase (MAR06404), EC 1.8.1.4
   [protein]-N6-(lipoyl)lysine + H+ + NADH <-> [protein]-N6-(dihydrolipoyl)lysine + NAD+  (mitochondria)
   Genes: DLD
   KEGG R08550; MetaNetX MNXR150330

3. lipoyl transfer from H protein to E2 (LIPT1) (MAR20168), EC 2.3.1.200
   [protein]-N6-(lipoyl)lysine + NH3 -> lipoamide + [glycine cleavage system H protein]-L-lysine  (mitochondria)
   Genes: LIPT1
   Evidence: PMID 29987032

4. octanoyl-[acp]:protein N6-octanoyltransferase (MAR06402), EC 2.3.1.181
   octanoyl-[ACP] + [glycine cleavage system H protein]-L-lysine -> [protein]-N6-(octanoyl)lysine + mitoACP  (mitochondria)
   Genes: NDUFAB1 and GCSH and LIPT2
   Evidence: PMID 24777537, 28757203
   Rhea 17666, 17665; KEGG R07766, R07769

5. lipoyl synthase (MAR06403), EC 2.8.1.8
   [protein]-N6-(octanoyl)lysine + 3 H+ + NADPH + 2 SAM + 4Fe4S iron-sulfur cluster -> [protein]-N6-(dihydrolipoyl)lysine + 2 5-deoxyadenosine + 4 Fe2+ + 2 H2S + 2 methionine + NADP+  (mitochondria)
   Genes: (LIAS and FDX1 and GCSH and FDXR and ISCA1) or (LIAS and FDX1 and GCSH and FDXR and ISCA2) or (LIAS and FDX1 and GCSH and FDXR and NFU1)
   Evidence: PMID 24777537, 31493409, 36281303, 37453661
   Rhea 16586, 16585; KEGG R07767; MetaNetX MNXR111355